One subsystem of Lactobacillus plantarum strain HFC8 (Tjmoutinho/Lactobacillus), a genome-scale metabolic model of Lactiplantibacillus plantarum: 4 reactions and 3 genes.
The model file names no subsystems; reactions are grouped by the subsystem or pathway that their identifiers have in BiGG, VMH, KEGG or MetaCyc, so a group may be only a fragment of its pathway.

reaction | equation | compartment | EC | gene rule | PMID
rxn04779 | H2O + H+ + Cyromazine ⇌ NH3 + N-Cyclopropylammeline | cytosol | 3.5.4.- | 1590_._154_._peg_._624 | -
rxn04780 | H2O + H+ + N-Cyclopropylammeline ⇌ NH3 + N-Cyclopropylammelide | cytosol | 3.5.4.- | 1590_._154_._peg_._624 | -
rxn04781 | H2O + H+ + N-Cyclopropylammelide ⇌ Cyanuric acid + Cyclopropylamine | cytosol | 3.5.4.- | 1590_._154_._peg_._624 | -
biuret amidohydrolase | H2O + Biuret ⇌ NH3 + Allophanate | cytosol | 3.5.1.84 | 1590_._154_._peg_._1328 or 1590_._154_._peg_._644 | -

Genes: 1590_._154_._peg_._624, 1590_._154_._peg_._1328, 1590_._154_._peg_._644

Subsystem: Atrazine degradation